# Glycerolipid metabolism - Francisella tularensis subsp. novicida F6168
KEGG pathway ftd00561
Organism: Francisella tularensis subsp. novicida F6168 (Prokaryotes > Bacteria > other Gammaproteobacteria > Francisella)
Genes are placed on KEGG's reference pathway by orthology. The organism may not use every step.
Class: Metabolism > Lipid metabolism

[Reactions]
1-Acyl-sn-glycerol 3-phosphate => Phosphatidate. Phosphatidate + CoA <=> 1-Acyl-sn-glycerol 3-phosphate + Acyl-CoA (R02241, EC 2.3.1.51). Catalysed by 1-acyl-sn-glycerol-3-phosphate acyltransferase: AS84_736, AS84_737.
Glycerol => sn-Glycerol 3-phosphate. ATP + Glycerol <=> ADP + sn-Glycerol 3-phosphate (R00847, EC 2.7.1.30). Catalysed by glycerol kinase: glpK (AS84_910).
Acyl phosphate + sn-Glycerol 3-phosphate => 1-Acyl-sn-glycerol 3-phosphate. Acyl phosphate + sn-Glycerol 3-phosphate <=> 1-Acyl-sn-glycerol 3-phosphate + Orthophosphate (R12241, EC 2.3.1.275). Catalysed by acyl phosphate:glycerol-3-phosphate acyltransferase: plsY (AS84_1415).
D-Glycerate => 2-Phospho-D-glycerate. D-Glycerate + ATP <=> 2-Phospho-D-glycerate + ADP (R08572, EC 2.7.1.165). Catalysed by glycerate 2-kinase: AS84_1869.
Acyl-[acyl-carrier protein] => Acyl phosphate. Acyl-[acyl-carrier protein] + Orthophosphate <=> Acyl phosphate + Acyl-carrier protein (R12240, EC 2.3.1.274). Catalysed by phosphate acyltransferase: plsX (AS84_1177).
